AGORA2 Streptococcus mutans TCI 234: Nucleotide sugar metabolism
Organism: Streptococcus mutans TCI 234
4 reactions and 8 genes.

1. CDP-3,6-dideoxy-D-glucose 2-epimerase
   CDP-3,6-dideoxy-D-glucose <-> CDP-3,6-dideoxy-D-mannose  (cytosol)
   Genes: KAI_RS0106270 or WP_002268927.1

2. Glucose-1-Phosphate Thymidylyltransferase, EC 2.7.7.24
   dTTP + D-Glucose 1-phosphate + H+ -> dTDP-glucose(2-) + Diphosphate  (cytosol)
   Genes: rfbA [WP_002263084.1] or KAI_RS0106360

3. DTDPglucose 4, 6-Dehydratase, EC 4.2.1.46
   dTDP-glucose(2-) -> dTDP-4-dehydro-6-deoxy-alpha-D-glucose(2-) + H2O  (cytosol)
   Genes: WP_002273831.1 or KAI_RS0106350

4. ATP:D-ribose-5-phosphate 1-phosphotransferase
   ATP + alpha-D-Ribose 5-phosphate <-> ADP + H+ + D-Ribose 1,5-bisphosphate  (cytosol)
   Genes: I6L88_RS03990 [WP_002264272.1] or KAI_RS0104765